M_xanthus_model_V4 (BondonMickael/M_xanthus-E_coli-Predation): Transport, Inner Membrane
Organism: an organism or community that the file does not name
28 reactions and 31 genes.
The model file names no subsystems; reactions are grouped by the subsystem or pathway that their identifiers have in BiGG, VMH, KEGG or MetaCyc, so a group may be only a fragment of its pathway.

1. ornithine transport via ABC system [c] (rxn05156_c), EC 3.6.3.21
   ATP [cytosol] + H2O [cytosol] + Ornithine [extracellular space] => ADP [cytosol] + H+ [cytosol] + Ornithine [cytosol] + Phosphate [cytosol]
   Genes: MXAN_5502
   Rhea 29884; MetaNetX MNXR102222

2. 4-Hydroxybenzoate transport via proton symport (rxn12549_c)
   4-Hydroxybenzoate [extracellular space] + H+ [extracellular space] <=> 4-Hydroxybenzoate [cytosol] + H+ [cytosol]
   Genes: MXAN_5760
   MetaNetX MNXR105109

3. D-glucosamine transport via PEP:Pyr PTS (rxn05569_c)
   GLUM [extracellular space] + Phosphoenolpyruvate [cytosol] => D-Glucosamine phosphate [cytosol] + Pyruvate [cytosol]
   Genes: MXAN_6530
   MetaNetX MNXR100034 Closed in the default model.

4. maltose transport via PEP:Pyr PTS (rxn05607_c)
   Maltose [extracellular space] + Phosphoenolpyruvate [cytosol] <=> maltose-6-phosphate [cytosol] + Pyruvate [cytosol]
   Genes: MXAN_6530
   MetaNetX MNXR101363

5. Galactitol transport via PEP:Pyr PTS (rxn05567_c)
   Dulcose [extracellular space] + Phosphoenolpyruvate [cytosol] <=> Galactitol 1-phosphate [cytosol] + Pyruvate [cytosol]
   Genes: MXAN_6530
   MetaNetX MNXR100018

6. arbutin transport via PEP:Pyr PTS (rxn05501_c)
   Ursin [extracellular space] + Phosphoenolpyruvate [cytosol] <=> Arbutin-6P [cytosol] + Pyruvate [cytosol]
   Genes: MXAN_6530
   MetaNetX MNXR95932

7. D-mannose transport via PEP:Pyr PTS (rxn05610_c)
   D-Mannose [extracellular space] + Phosphoenolpyruvate [cytosol] <=> D-mannose-6-phosphate [cytosol] + Pyruvate [cytosol]
   Genes: MXAN_6534 and MXAN_6530 and MXAN_6533 and MXAN_6532 and MXAN_6535
   MetaNetX MNXR138580

8. trehalose transport via PEP:Pyr PTS (rxn02005_c)
   Phosphoenolpyruvate [cytosol] + TRHL [extracellular space] <=> Pyruvate [cytosol] + Trehalose 6-phosphate [cytosol]
   Genes: MXAN_6530
   MetaNetX MNXR104931

9. nonpolar-amino-acid-transporting ATPase [c] (rxn05161_c), EC 3.6.3.22
   ATP [cytosol] + H2O [cytosol] + L-Leucine [extracellular space] => ADP [cytosol] + H+ [cytosol] + L-Leucine [cytosol] + Phosphate [cytosol]
   Genes: MXAN_6661 and MXAN_1151 and MXAN_1706 and MXAN_1262 and MXAN_6664 and MXAN_1763 and MXAN_6245 and MXAN_6662 and MXAN_6663 and MXAN_5999 and MXAN_6665
   MetaNetX MNXR101054

10. oligopeptide-transporting ATPase [c] (rxn05539_c), EC 3.6.3.23
   ATP [cytosol] + Cys-Gly [extracellular space] + H2O [cytosol] => ADP [cytosol] + Cys-Gly [cytosol] + H+ [cytosol] + Phosphate [cytosol]
   Genes: MXAN_6456
   MetaNetX MNXR96656 Closed in the default model.

11. nonpolar-amino-acid-transporting ATPase [c] (rxn05219_c), EC 3.6.3.22
   ATP [cytosol] + H2O [cytosol] + L-Methionine [extracellular space] => ADP [cytosol] + H+ [cytosol] + L-Methionine [cytosol] + Phosphate [cytosol]
   Genes: MXAN_0968 and MXAN_0966 and MXAN_0967 and MXAN_3911
   MetaNetX MNXR101489

12. ATP phosphohydrolase (polar-amino-acid-importing) [c] (rxn05151_c), EC 3.6.3.21
   ATP [cytosol] + H2O [cytosol] + L-Lysine [extracellular space] => ADP [cytosol] + H+ [cytosol] + L-Lysine [cytosol] + Phosphate [cytosol]
   Genes: MXAN_5502
   Rhea 29888; MetaNetX MNXR101265

13. ATP phosphohydrolase (disaccharide-importing) [c] (rxn05608_c), EC 3.6.3.18
   ATP [cytosol] + H2O [cytosol] + Amylotriose [extracellular space] => ADP [cytosol] + H+ [cytosol] + Amylotriose [cytosol] + Phosphate [cytosol]
   Genes: MXAN_5377 and MXAN_7225
   MetaNetX MNXR138570, MNXR142139

14. acetoacetate transport via proton symport (rxn05484_c)
   Acetoacetate [extracellular space] + H+ [extracellular space] => Acetoacetate [cytosol] + H+ [cytosol]
   Genes: MXAN_0704
   MetaNetX MNXR95207 Closed in the default model.

15. Butyrate transport via proton symport, reversible [c] (rxn05683_c)
   Butyrate [extracellular space] + H+ [extracellular space] => Butyrate [cytosol] + H+ [cytosol]
   Genes: MXAN_0704
   MetaNetX MNXR134978 Closed in the default model.

16. D-glucose transport via PEP:Pyr PTS [c] (rxn05226_c)
   D-Glucose [extracellular space] + Phosphoenolpyruvate [cytosol] => D-glucose-6-phosphate [cytosol] + Pyruvate [cytosol]
   Genes: MXAN_6530 and MXAN_6531 and MXAN_1066
   MetaNetX MNXR100237

17. nonpolar-amino-acid-transporting ATPase [c] (rxn05168_c), EC 3.6.3.22
   ATP [cytosol] + H2O [cytosol] + L-Valine [extracellular space] => ADP [cytosol] + H+ [cytosol] + Phosphate [cytosol] + L-Valine [cytosol]
   Genes: MXAN_6661 and MXAN_1151 and MXAN_1706 and MXAN_1262 and MXAN_6664 and MXAN_1763 and MXAN_6245 and MXAN_6662 and MXAN_6663 and MXAN_5999
   MetaNetX MNXR105187

18. Adenosylcobalamin transport via ABC system (periplasm) (rxn08070_c), EC 3.6.3.33
   Calomide [extracellular space] + ATP [cytosol] + H2O [cytosol] => Calomide [cytosol] + ADP [cytosol] + H+ [cytosol] + Phosphate [cytosol]
   Genes: MXAN_6576 and MXAN_6575
   MetaNetX MNXR138018

19. D-alanyl-D-alanine (DalaDala) transport via ABC system (periplasm) (rxn08098_c), EC 3.6.3.23
   Ala-Ala [extracellular space] + ATP [cytosol] + H2O [cytosol] => ADP [cytosol] + Ala-Ala [cytosol] + H+ [cytosol] + Phosphate [cytosol]
   Genes: MXAN_6456
   MetaNetX MNXR95677

20. Cob(1)alamin transport via ABC system (periplasm) (rxn08192_c), EC 3.6.3.33
   ATP [cytosol] + Cbl [extracellular space] + H2O [cytosol] => ADP [cytosol] + Cbl [cytosol] + H+ [cytosol] + Phosphate [cytosol]
   Genes: MXAN_6576 and MXAN_6575
   MetaNetX MNXR96471, MNXR135737

21. maltohexaose transport via ABC system (periplasm) (rxn08869_c)
   ATP [cytosol] + H2O [cytosol] + Maltohexaose [extracellular space] => ADP [cytosol] + H+ [cytosol] + Maltohexaose [cytosol] + Phosphate [cytosol]
   Genes: MXAN_5377 and MXAN_7225
   MetaNetX MNXR138566

22. L-threonine efflux transport via proton antiport (periplasm) (rxn09304_c)
   H+ [extracellular space] + L-Threonine [cytosol] => H+ [cytosol] + L-Threonine [extracellular space]
   Genes: MXAN_0155
   MetaNetX MNXR104851

23. L-homoserineserine efflux via proton symport (rxn08722_c)
   H+ [extracellular space] + L-Homoserine [cytosol] => H+ [cytosol] + L-Homoserine [extracellular space]
   Genes: MXAN_0155
   Rhea 35028; MetaNetX MNXR100676

24. pyruvate reversible transport via proton symport [c] (rxn05469_c)
   H+ [extracellular space] + Pyruvate [extracellular space] => H+ [cytosol] + Pyruvate [cytosol]
   MetaNetX MNXR103385 Closed in the default model.

25. formate transport in via proton symport (rxn05559_c)
   Formate [extracellular space] + H+ [extracellular space] <=> Formate [cytosol] + H+ [cytosol]
   MetaNetX MNXR99621

26. CO2 transporter via diffusion [c] (rxn05467_c)
   CO2 [extracellular space] <=> CO2 [cytosol]
   MetaNetX MNXR96810

27. spermidine transport via ABC system (rxn05175_c), EC 3.6.3.31
   ATP [cytosol] + H2O [cytosol] + Spermidine [extracellular space] => ADP [cytosol] + H+ [cytosol] + Phosphate [cytosol] + Spermidine [cytosol]
   MetaNetX MNXR104494

28. manganese transport in via proton symport (rxn05618_c), EC 2.A.55.-.-
   H+ [extracellular space] + Mn2+ [extracellular space] => H+ [cytosol] + Mn2+ [cytosol]
   MetaNetX MNXR101681